Cysteine and methionine metabolism in Secundilactobacillus oryzae JCM 18671
Subsystem of Lactobacillus oryzae JCM 18671 (Tjmoutinho/Lactobacillus), a genome-scale metabolic model of Secundilactobacillus oryzae JCM 18671. It holds 5 reactions and 9 genes.
The model file names no subsystems; reactions are grouped by the subsystem or pathway that their identifiers have in BiGG, VMH, KEGG or MetaCyc, so a group may be only a fragment of its pathway.

1. Methylthioadenosine methylthioribohydrolase (rxn01021_c), EC 3.2.2.16, 3.2.2.9
   H2O + 5-Methylthioadenosine <-> Adenine + 5-Methylthio-D-ribose  (cytosol)
   Genes: (1291743_._4_._peg_._529 or 1291743_._4_._peg_._530) and (1291743_._4_._peg_._529 or 1291743_._4_._peg_._530)

2. S-Adenosyl-L-homocysteine homocysteinylribohydrolase (rxn00143_c), EC 3.2.2.9
   H2O + S-Adenosyl-homocysteine <-> Adenine + S-Ribosylhomocysteine  (cytosol)
   Genes: (1291743_._4_._peg_._529 or 1291743_._4_._peg_._530) and (1291743_._4_._peg_._529 or 1291743_._4_._peg_._530)

3. 3-Mercaptolactate:NAD+ oxidoreductase (rxn02228_c), EC 1.1.1.27
   NAD + 3-Mercaptolactate <-> NADH + H+ + Mercaptopyruvate  (cytosol)
   Genes: 1291743_._4_._peg_._2329 or 1291743_._4_._peg_._699 or 1291743_._4_._peg_._799 or 1291743_._4_._peg_._957

4. S-Adenosyl-L-methionine:L-homocysteine S-methyltransferase (rxn00452_c), EC 2.1.1.10
   S-Adenosyl-L-methionine + Homocysteine -> S-Adenosyl-homocysteine + L-Methionine + H+  (cytosol)
   Genes: 1291743_._4_._peg_._2011

5. ATP:L-methionine S-adenosyltransferase (rxn00126_c), EC 2.5.1.6
   H2O + ATP + L-Methionine -> Phosphate + PPi + S-Adenosyl-L-methionine + H+  (cytosol)
   Genes: 1291743_._4_._peg_._462 or 1291743_._4_._peg_._463

Genes: 1291743_._4_._peg_._529, 1291743_._4_._peg_._530, 1291743_._4_._peg_._2011, 1291743_._4_._peg_._462, 1291743_._4_._peg_._463, 1291743_._4_._peg_._2329, 1291743_._4_._peg_._699, 1291743_._4_._peg_._799, 1291743_._4_._peg_._957